Taurine and hypotaurine metabolism in butyrate-producing bacterium SM4/1
Subsystem of Path2Models BMID000000142732, a genome-scale metabolic model of butyrate-producing bacterium SM4/1. It holds 1 reaction and 1 gene.
The model assigns no subsystems; reactions are grouped by the KEGG pathway of their KEGG reaction, so a group may be only a fragment of its pathway. Arrows are two-way because the pipeline did not curate directions.

1. acetyl-CoA:phosphate acetyltransferase, EC 2.3.1.8
   CoA + acetyl phosphate(2-) <=> acetyl-CoA(4-) + phosphate  (intracellular)
   Genes: CL3_12840